# Biosynthesis of cofactors - Enterobacter intestinihominis
KEGG pathway eit01240
Organism: Enterobacter intestinihominis (Prokaryotes > Bacteria > Enterobacteria > Enterobacter)
The steps and any description are KEGG's general ones. This genome's genes are matched to them by orthology.
Only part of this genome's gene assignments is listed here.
Class: Pathway map

Pyrimidine ribonucleotide biosynthesis, UMP => UDP/UTP,CDP/CTP (module M00052, complete in this genome)
Step 1: UMP <=> UDP. ATP + UMP <=> ADP + UDP (R00158, EC 2.7.4.22). Catalysed by uridylate kinase: pyrH (ACN6BD_04015).
Step 2: UDP <=> UTP. ATP + UDP <=> ADP + UTP (R00156, EC 2.7.4.6). Catalysed by nucleoside-diphosphate kinase: ndk (ACN6BD_16235).
Step 3: UTP => CTP. ATP + UTP + Ammonia <=> ADP + Orthophosphate + CTP (R00571, EC 6.3.4.2). Catalysed by CTP synthase: pyrG (ACN6BD_17530). Alternatively: ATP + UTP + L-Glutamine + H2O <=> ADP + Orthophosphate + CTP + L-Glutamate (R00573, EC 6.3.4.2). Catalysed by CTP synthase: pyrG.
Step 4: CTP <=> CDP. ATP + CDP <=> ADP + CTP (R00570, EC 2.7.4.6). Catalysed by nucleoside-diphosphate kinase: ndk.

Adenine ribonucleotide biosynthesis, IMP => ADP,ATP (module M00049, complete in this genome)
Step 1: IMP => N6-(1,2-Dicarboxyethyl)-AMP. Reaction R01135.
Step 2: N6-(1,2-Dicarboxyethyl)-AMP => AMP. N6-(1,2-Dicarboxyethyl)-AMP <=> Fumarate + AMP (R01083, EC 4.3.2.2). Catalysed by adenylosuccinate lyase: purB (ACN6BD_08410).
Step 3: AMP => ADP. Reaction R00127 or R00333.
Step 4: ADP => ATP. ATP + NDP <=> ADP + Nucleoside triphosphate (R00331, EC 2.7.4.6). Catalysed by nucleoside-diphosphate kinase: ndk.

Glutathione biosynthesis, glutamate => glutathione (module M00118, complete in this genome)
Step 1: L-Glutamate => gamma-L-Glutamyl-L-cysteine. ATP + L-Glutamate + L-Cysteine <=> ADP + Orthophosphate + gamma-L-Glutamyl-L-cysteine (R00894, EC 6.3.2.2). Catalysed by glutamate---cysteine ligase: gshA (ACN6BD_17105).
Step 2: gamma-L-Glutamyl-L-cysteine => Glutathione. ATP + gamma-L-Glutamyl-L-cysteine + Glycine <=> ADP + Orthophosphate + Glutathione (R00497, EC 6.3.2.3). Catalysed by glutathione synthase: gshB (ACN6BD_18485).

Heme biosynthesis, plants and bacteria, glutamate => heme (module M00121, partly present)
Step 1: L-Glutamate => L-Glutamyl-tRNA(Glu). tRNA(Glu) + L-Glutamate + ATP <=> L-Glutamyl-tRNA(Glu) + Diphosphate + AMP (R05578, EC 6.1.1.17). Catalysed by glutamyl-tRNA synthetase: gltX (ACN6BD_15795).
Step 2: L-Glutamyl-tRNA(Glu) => (S)-4-Amino-5-oxopentanoate. L-Glutamyl-tRNA(Glu) + NADPH + H+ <=> (S)-4-Amino-5-oxopentanoate + tRNA(Glu) + NADP+ (R04109, EC 1.2.1.70). Catalysed by glutamyl-tRNA reductase: hemA (ACN6BD_12535).
Step 3: (S)-4-Amino-5-oxopentanoate => 5-Aminolevulinate. Reaction R02272.
Step 4: 5-Aminolevulinate => Porphobilinogen. 2 5-Aminolevulinate <=> Porphobilinogen + 2 H2O (R00036, EC 4.2.1.24). Catalysed by porphobilinogen synthase: hemB (ACN6BD_04625).
Step 5: Porphobilinogen => Hydroxymethylbilane. 4 Porphobilinogen + H2O <=> Hydroxymethylbilane + 4 Ammonia (R00084, EC 2.5.1.61). Catalysed by hydroxymethylbilane synthase: hemC (ACN6BD_00875).
Step 6: Hydroxymethylbilane => Uroporphyrinogen III. Hydroxymethylbilane <=> Uroporphyrinogen III + H2O (R03165, EC 4.2.1.75). Catalysed by uroporphyrinogen-III synthase: hemD (ACN6BD_00870).
Step 7: Uroporphyrinogen III => Coproporphyrinogen III. Uroporphyrinogen III <=> Coproporphyrinogen III + 4 CO2 (R03197, EC 4.1.1.37). Catalysed by uroporphyrinogen decarboxylase: hemE (ACN6BD_01285).
Step 8: Coproporphyrinogen III => Protoporphyrinogen IX. Coproporphyrinogen III + Oxygen <=> Protoporphyrinogen IX + 2 CO2 + 2 H2O (R03220, EC 1.3.3.3). Catalysed by coproporphyrinogen III oxidase: hemF (ACN6BD_15930). Alternatively: Coproporphyrinogen III + 2 S-Adenosyl-L-methionine <=> Protoporphyrinogen IX + 2 CO2 + 2 L-Methionine + 2 5'-Deoxyadenosine (R06895, EC 1.3.98.3). Catalysed by oxygen-independent coproporphyrinogen III oxidase: hemN (ACN6BD_22370).
Step 9: Protoporphyrinogen IX => Protoporphyrin. Protoporphyrinogen IX + 3 Quinone <=> Protoporphyrin + 3 Hydroquinone (R09489, EC 1.3.5.3). Catalysed by menaquinone-dependent protoporphyrinogen oxidase: hemG (ACN6BD_21610).
Step 10: Protoporphyrin => Heme. Reaction R00310.

Siroheme biosynthesis, glutamyl-tRNA => siroheme (module M00846, partly present)
Step 1: L-Glutamyl-tRNA(Glu) => (S)-4-Amino-5-oxopentanoate. Reaction R04109 (hemA), as in step 2 of module M00121.
Step 2: (S)-4-Amino-5-oxopentanoate => 5-Aminolevulinate. Reaction R02272.
Step 3: 5-Aminolevulinate => Porphobilinogen. Reaction R00036 (hemB), as in step 4 of module M00121.
Step 4: Porphobilinogen => Hydroxymethylbilane. Reaction R00084 (hemC), as in step 5 of module M00121.
Step 5: Hydroxymethylbilane => Uroporphyrinogen III. Reaction R03165 (hemD), as in step 6 of module M00121.
Step 6: Uroporphyrinogen III => Precorrin 2. 2 S-Adenosyl-L-methionine + Uroporphyrinogen III <=> 2 S-Adenosyl-L-homocysteine + Precorrin 2 (R03194, EC 2.1.1.107). Catalysed by uroporphyrin-III C-methyltransferase / precorrin-2 dehydrogenase / sirohydrochlorin ferrochelatase: cysG (ACN6BD_17460), cysG (ACN6BD_20730); uroporphyrin-III C-methyltransferase: hemX (ACN6BD_00865).
Step 7: Precorrin 2 => Sirohydrochlorin. Precorrin 2 + NAD+ <=> Sirohydrochlorin + NADH + H+ (R03947, EC 1.3.1.76). Catalysed by uroporphyrin-III C-methyltransferase / precorrin-2 dehydrogenase / sirohydrochlorin ferrochelatase: cysG.
Step 8: Sirohydrochlorin => Siroheme. Siroheme + 2 H+ <=> Fe2+ + Sirohydrochlorin (R02864, EC 4.99.1.4). Catalysed by uroporphyrin-III C-methyltransferase / precorrin-2 dehydrogenase / sirohydrochlorin ferrochelatase: cysG.

Menaquinone biosynthesis, chorismate (+ polyprenyl-PP) => menaquinol (module M00116, partly present)
Step 1: Chorismate <=> Isochorismate (R01717, EC 5.4.4.2). Catalysed by menaquinone-specific isochorismate synthase: menF (ACN6BD_15025).
Step 2: Isochorismate => 2-Succinyl-5-enolpyruvyl-6-hydroxy-3-cyclohexene-1-carboxylate. Reaction R08165.
Step 3: 2-Succinyl-5-enolpyruvyl-6-hydroxy-3-cyclohexene-1-carboxylate => (1R,6R)-6-Hydroxy-2-succinylcyclohexa-2,4-diene-1-carboxylate. Reaction R08166.
Step 4: (1R,6R)-6-Hydroxy-2-succinylcyclohexa-2,4-diene-1-carboxylate => 2-Succinylbenzoate. 2-Succinylbenzoate + H2O <=> (1R,6R)-6-Hydroxy-2-succinylcyclohexa-2,4-diene-1-carboxylate (R04031, EC 4.2.1.113). Catalysed by o-succinylbenzoate synthase: menC (ACN6BD_15005).
Step 5: 2-Succinylbenzoate => 2-Succinylbenzoyl-CoA. ATP + 2-Succinylbenzoate + CoA <=> AMP + Diphosphate + 2-Succinylbenzoyl-CoA (R04030, EC 6.2.1.26). Catalysed by o-succinylbenzoate---CoA ligase: menE (ACN6BD_15000).
Step 6: 2-Succinylbenzoyl-CoA => 1,4-Dihydroxy-2-naphthoyl-CoA. Reaction R07263.
Step 7: 1,4-Dihydroxy-2-naphthoyl-CoA => 1,4-Dihydroxy-2-naphthoate. 1,4-Dihydroxy-2-naphthoyl-CoA + H2O <=> 1,4-Dihydroxy-2-naphthoate + CoA (R07262, EC 3.1.2.28). Catalysed by 1,4-dihydroxy-2-naphthoyl-CoA hydrolase: menI (ACN6BD_08955).
Step 8: 1,4-Dihydroxy-2-naphthoate + all-trans-Polyprenyl diphosphate => Demethylmenaquinol. all-trans-Polyprenyl diphosphate + 1,4-Dihydroxy-2-naphthoate <=> Demethylmenaquinol + Diphosphate + CO2 (R10757, EC 2.5.1.74). Catalysed by 1,4-dihydroxy-2-naphthoate polyprenyltransferase: menA (ACN6BD_22040).
Step 9: Demethylmenaquinol => Menaquinol. Reaction R09736.

Ubiquinone biosynthesis, prokaryotes, chorismate (+ polyprenyl-PP) => ubiquinol (module M00117, partly present)
Step 1: Chorismate <=> 4-Hydroxybenzoate. Reaction R01302.
Step 2: 4-Hydroxybenzoate + all-trans-Polyprenyl diphosphate => 4-Hydroxy-3-polyprenylbenzoate. Reaction R05000.
Step 3: 4-Hydroxy-3-polyprenylbenzoate => 2-Polyprenylphenol. Reaction R04985.
Step 4: 2-Polyprenylphenol => 2-Polyprenyl-6-hydroxyphenol. 2-Polyprenylphenol + NADPH + H+ + Oxygen <=> 2-Polyprenyl-6-hydroxyphenol + NADP+ + H2O (R08768, EC 1.14.13.240). Catalysed by 2-polyprenylphenol 6-hydroxylase: ubiI (ACN6BD_18240).
Step 5: 2-Polyprenyl-6-hydroxyphenol => 2-Polyprenyl-6-methoxyphenol. 2-Polyprenyl-6-hydroxyphenol + S-Adenosyl-L-methionine <=> 2-Polyprenyl-6-methoxyphenol + S-Adenosyl-L-homocysteine (R08769, EC 2.1.1.222). Catalysed by 2-polyprenyl-6-hydroxyphenyl methylase / 3-demethylubiquinone-9 3-methyltransferase: ubiG (ACN6BD_14920).
Step 6: 2-Polyprenyl-6-methoxyphenol => 2-Methoxy-6-all-trans-polyprenyl-1,4-benzoquinol. 2-Polyprenyl-6-methoxyphenol + Oxygen <=> 2-Methoxy-6-all-trans-polyprenyl-1,4-benzoquinol + H2O (R12658, EC 1.14.13.-). Catalysed by 2-octaprenyl-6-methoxyphenol hydroxylase: ubiH (ACN6BD_18245).
Step 7: 2-Methoxy-6-all-trans-polyprenyl-1,4-benzoquinol => 5-Methoxy-2-methyl-3-(all-trans-polyprenyl)benzene-1,4-diol. Reaction R09737.
Step 8: 5-Methoxy-2-methyl-3-(all-trans-polyprenyl)benzene-1,4-diol => 3-Demethylubiquinol. 5-Methoxy-2-methyl-3-(all-trans-polyprenyl)benzene-1,4-diol + Reduced acceptor + Oxygen <=> 3-Demethylubiquinol + Acceptor + H2O (R12067, EC 1.14.99.60). Catalysed by 3-demethoxyubiquinol 3-hydroxylase: ubiF (ACN6BD_06160).
Step 9: 3-Demethylubiquinol => Ubiquinol. S-Adenosyl-L-methionine + 3-Demethylubiquinol <=> S-Adenosyl-L-homocysteine + Ubiquinol (R12657, EC 2.1.1.64). Catalysed by 2-polyprenyl-6-hydroxyphenyl methylase / 3-demethylubiquinone-9 3-methyltransferase: ubiG.

Pyridoxal phosphate biosynthesis, erythrose-4P => pyridoxal-P (module M00124, partly present)
Step 1: D-Erythrose 4-phosphate <=> 4-Phospho-D-erythronate. D-Erythrose 4-phosphate + NAD+ + H2O <=> 4-Phospho-D-erythronate + NADH + H+ (R01825, EC 1.2.1.72). Catalysed by D-erythrose 4-phosphate dehydrogenase: epd (ACN6BD_18320).
Step 2: 4-Phospho-D-erythronate <=> 2-Oxo-3-hydroxy-4-phosphobutanoate. Reaction R04210.
Step 3: 2-Oxo-3-hydroxy-4-phosphobutanoate <=> O-Phospho-4-hydroxy-L-threonine. O-Phospho-4-hydroxy-L-threonine + 2-Oxoglutarate <=> 2-Oxo-3-hydroxy-4-phosphobutanoate + L-Glutamate (R05085, EC 2.6.1.52). Catalysed by phosphoserine aminotransferase: serC (ACN6BD_07450).
Step 4: O-Phospho-4-hydroxy-L-threonine => 2-Amino-3-oxo-4-phosphonooxybutyrate. O-Phospho-4-hydroxy-L-threonine + NAD+ <=> 2-Amino-3-oxo-4-phosphonooxybutyrate + NADH + H+ (R05681, EC 1.1.1.262). Catalysed by 4-hydroxythreonine-4-phosphate dehydrogenase: pdxA (ACN6BD_03435).
Step 5: 2-Amino-3-oxo-4-phosphonooxybutyrate => 3-Amino-2-oxopropyl phosphate. 2-Amino-3-oxo-4-phosphonooxybutyrate <=> 3-Amino-2-oxopropyl phosphate + CO2 (R07406, EC 1.1.1.262). Catalysed by 4-hydroxythreonine-4-phosphate dehydrogenase: pdxA.
Step 6: 3-Amino-2-oxopropyl phosphate => Pyridoxine phosphate. Reaction R05838.
Step 7: Pyridoxine phosphate => Pyridoxal phosphate. Pyridoxine phosphate + Oxygen <=> Hydrogen peroxide + Pyridoxal phosphate (R00278, EC 1.4.3.5). Catalysed by pyridoxamine 5'-phosphate oxidase: pdxH (ACN6BD_09305).

Molybdenum cofactor biosynthesis, GTP => molybdenum cofactor (module M00880, partly present)
Step 1: GTP => (8S)-3',8-Cyclo-7,8-dihydroguanosine 5'-triphosphate. GTP + S-Adenosyl-L-methionine + Reduced acceptor <=> (8S)-3',8-Cyclo-7,8-dihydroguanosine 5'-triphosphate + 5'-Deoxyadenosine + L-Methionine + Acceptor (R09394, EC 4.1.99.22). Catalysed by GTP 3',8-cyclase: moaA (ACN6BD_06660).
Step 2: (8S)-3',8-Cyclo-7,8-dihydroguanosine 5'-triphosphate => Precursor Z. (8S)-3',8-Cyclo-7,8-dihydroguanosine 5'-triphosphate + H2O <=> Precursor Z + Diphosphate (R11372, EC 4.6.1.17). Catalysed by cyclic pyranopterin monophosphate synthase: moaC (ACN6BD_06670).
Step 3: Precursor Z => Molybdopterin. Precursor Z + 2 Thiocarboxy-[sulfur-carrier protein] <=> Molybdopterin + 2 Sulfur-carrier protein (R09395, EC 2.8.1.12). Catalysed by molybdopterin synthase catalytic subunit: moaE (ACN6BD_06680).
Step 4: Molybdopterin => Adenylated molybdopterin. ATP + Molybdopterin <=> Diphosphate + Adenylated molybdopterin (R09726, EC 2.7.7.75). Catalysed by molybdopterin adenylyltransferase: moaB (ACN6BD_06665).
Step 5: Adenylated molybdopterin => Molybdoenzyme molybdenum cofactor. Reaction R09735.

NAD biosynthesis, aspartate => quinolinate => NAD (module M00115, partly present)
Step 1: L-Aspartate => Iminoaspartate. Reaction R00481 or R07410 or R07407.
Step 2: Iminoaspartate => Quinolinate. Quinolinate + 2 H2O + Orthophosphate <=> Iminoaspartate + Glycerone phosphate (R04292, EC 2.5.1.72). Catalysed by quinolinate synthase: nadA (ACN6BD_06495).
Step 3: Quinolinate => Nicotinate D-ribonucleotide. Reaction R03348.
Step 4: Nicotinate D-ribonucleotide => Deamino-NAD+. ATP + Nicotinate D-ribonucleotide <=> Diphosphate + Deamino-NAD+ (R03005, EC 2.7.7.18). Catalysed by nicotinate-nucleotide adenylyltransferase: nadD (ACN6BD_06070).
Step 5: Deamino-NAD+ => NAD+. ATP + Deamino-NAD+ + Ammonia <=> AMP + Diphosphate + NAD+ (R00189, EC 6.3.1.5). Catalysed by NAD+ synthase: nadE (ACN6BD_08695).

Biotin biosynthesis, pimeloyl-ACP/CoA => biotin (module M00123, partly present)
Step 1: Pimeloyl-[acyl-carrier protein] => 8-Amino-7-oxononanoate. Reaction R10124.
Step 2: New starting compound: Pimeloyl-CoA => 8-Amino-7-oxononanoate. Reaction R03210.
Step 3: 8-Amino-7-oxononanoate => 7,8-Diaminononanoate. S-Adenosyl-L-methionine + 8-Amino-7-oxononanoate <=> S-Adenosyl-4-methylthio-2-oxobutanoate + 7,8-Diaminononanoate (R03231, EC 2.6.1.62). Catalysed by adenosylmethionine---8-amino-7-oxononanoate aminotransferase: bioA (ACN6BD_06620).
Step 4: 7,8-Diaminononanoate => Dethiobiotin. ATP + 7,8-Diaminononanoate + CO2 <=> ADP + Orthophosphate + Dethiobiotin (R03182, EC 6.3.3.3). Catalysed by dethiobiotin synthetase: bioD (ACN6BD_06640), bioD (ACN6BD_09650).
Step 5: Dethiobiotin => Biotin. Dethiobiotin + Sulfur donor + 2 S-Adenosyl-L-methionine + 2 e- + 2 H+ <=> Biotin + 2 L-Methionine + 2 5'-Deoxyadenosine (R01078, EC 2.8.1.6). Catalysed by biotin synthase: bioB (ACN6BD_06625).

Further reactions
- Malonyl-[acyl-carrier protein] => Malonyl-[acp] methyl ester. S-Adenosyl-L-methionine + Malonyl-[acyl-carrier protein] <=> S-Adenosyl-L-homocysteine + Malonyl-[acp] methyl ester (R09543, EC 2.1.1.197). Catalysed by malonyl-CoA O-methyltransferase: bioC (ACN6BD_06635).
- Enoylglutaryl-[acp] methyl ester => Glutaryl-[acp] methyl ester. Enoylglutaryl-[acp] methyl ester + NADPH + H+ <=> Glutaryl-[acp] methyl ester + NADP+ (R10118, EC 1.3.1.10). Catalysed by enoyl-[acyl-carrier protein] reductase I: fabI (ACN6BD_12025).
- Enoylpimeloyl-[acp] methyl ester => Pimeloyl-[acyl-carrier protein] methyl ester. Enoylpimeloyl-[acp] methyl ester + NADPH + H+ <=> Pimeloyl-[acyl-carrier protein] methyl ester + NADP+ (R10122, EC 1.3.1.10). Catalysed by enoyl-[acyl-carrier protein] reductase I: fabI.
- Pimeloyl-[acyl-carrier protein] methyl ester => Pimeloyl-[acyl-carrier protein]. Pimeloyl-[acyl-carrier protein] methyl ester + H2O <=> Pimeloyl-[acyl-carrier protein] + Methanol (R09725, EC 3.1.1.85). Catalysed by pimeloyl-[acyl-carrier protein] methyl ester esterase: bioH (ACN6BD_20875).
- GTP => 2,5-Diamino-6-(5-phospho-D-ribosylamino)pyrimidin-4(3H)-one. GTP + 4 H2O <=> Formate + 2,5-Diamino-6-(5-phospho-D-ribosylamino)pyrimidin-4(3H)-one + 2 Orthophosphate (R00425, EC 3.5.4.25). Catalysed by GTP cyclohydrolase II: ribA (ACN6BD_12090).
- 5-Amino-6-(5'-phospho-D-ribitylamino)uracil => 5-Amino-6-(1-D-ribitylamino)uracil. 5-Amino-6-(5'-phospho-D-ribitylamino)uracil + H2O <=> 5-Amino-6-(1-D-ribitylamino)uracil + Orthophosphate (R07280, EC 3.1.3.104). Catalysed by FMN hydrolase / 5-amino-6-(5-phospho-D-ribitylamino)uracil phosphatase: yigB (ACN6BD_00910).
- 5-Amino-6-(1-D-ribitylamino)uracil + L-3,4-Dihydroxybutan-2-one 4-phosphate => 6,7-Dimethyl-8-(D-ribityl)lumazine. 5-Amino-6-(1-D-ribitylamino)uracil + L-3,4-Dihydroxybutan-2-one 4-phosphate <=> 6,7-Dimethyl-8-(D-ribityl)lumazine + 2 H2O + Orthophosphate (R04457, EC 2.5.1.78). Catalysed by 6,7-dimethyl-8-ribityllumazine synthase: ribE (ACN6BD_04845).
- Sulfur-carrier protein => Adenylyl-[sulfur-carrier protein]. Sulfur-carrier protein + ATP <=> Adenylyl-[sulfur-carrier protein] + Diphosphate (R07459, EC 2.7.7.73). Catalysed by sulfur carrier protein ThiS adenylyltransferase: thiF (ACN6BD_01260).
- Adenylyl-[sulfur-carrier protein] => Thiocarboxy-[sulfur-carrier protein]. [Enzyme]-S-sulfanylcysteine + Adenylyl-[sulfur-carrier protein] + Reduced acceptor <=> AMP + Thiocarboxy-[sulfur-carrier protein] + [Enzyme]-cysteine + Acceptor (R07461, EC 2.8.1.4). Catalysed by tRNA uracil 4-sulfurtransferase: thiI (ACN6BD_04880).
- L-Tyrosine => Iminoglycine. L-Tyrosine + S-Adenosyl-L-methionine + Reduced acceptor <=> Iminoglycine + 4-Cresol + 5'-Deoxyadenosine + L-Methionine + Acceptor (R10246, EC 4.1.99.19). Catalysed by 2-iminoacetate synthase: thiH (ACN6BD_01245).
- Thiamin monophosphate => Thiamin diphosphate. ATP + Thiamin monophosphate <=> ADP + Thiamin diphosphate (R00617, EC 2.7.4.16). Catalysed by thiamine-monophosphate kinase: thiL (ACN6BD_04855).
- Cob(II)yrinate a,c diamide => Adenosyl cobyrinate a,c diamide. 2 ATP + 2 Cob(II)yrinate a,c diamide + [Reduced NADPH---hemoprotein reductase] <=> 2 Triphosphate + 2 Adenosyl cobyrinate a,c diamide + [Oxidized NADPH---hemoprotein reductase] (R12184, EC 2.5.1.17). Catalysed by cob(I)alamin adenosyltransferase: cobO (ACN6BD_12140).
- 7,8-Dihydroneopterin => 6-(Hydroxymethyl)-7,8-dihydropterin. 7,8-Dihydroneopterin <=> Glycolaldehyde + 6-(Hydroxymethyl)-7,8-dihydropterin (R03504, EC 4.1.2.25). Catalysed by 7,8-dihydroneopterin aldolase/epimerase/oxygenase: folB (ACN6BD_19245).
- 6-(Hydroxymethyl)-7,8-dihydropterin => Dihydropteroate. 6-(Hydroxymethyl)-7,8-dihydropterin + 4-Aminobenzoate <=> Dihydropteroate + H2O (R03066, EC 2.5.1.15). Catalysed by dihydropteroate synthase: folP (ACN6BD_19795).
- 6-Hydroxymethyl-7,8-dihydropterin diphosphate => Dihydropteroate. 6-Hydroxymethyl-7,8-dihydropterin diphosphate + 4-Aminobenzoate <=> Diphosphate + Dihydropteroate (R03067, EC 2.5.1.15). Catalysed by dihydropteroate synthase: folP.
- Dihydrofolate <=> Tetrahydrofolate. Tetrahydrofolate + NAD+ <=> Dihydrofolate + NADH + H+ (R00936, EC 1.5.1.3). Catalysed by dihydrofolate reductase: folA (ACN6BD_03415).
- Dihydrofolate <=> Tetrahydrofolate. Tetrahydrofolate + NADP+ <=> Dihydrofolate + NADPH + H+ (R00939, EC 1.5.1.3). Catalysed by dihydrofolate reductase: folA.
- 2-Polyprenylphenol => 2-Polyprenyl-6-hydroxyphenol. 2-Polyprenylphenol + Prephenate + Acceptor <=> 2-Polyprenyl-6-hydroxyphenol + Phenylpyruvate + CO2 + Reduced acceptor (R13439, EC 1.97.1.15). Catalysed by 2-(all-trans-polyprenyl)phenol 6-hydroxylase (prephenate) UbiU: ubiU (ACN6BD_19700).
- 5-Methoxy-2-methyl-3-(all-trans-polyprenyl)benzene-1,4-diol => 3-Demethylubiquinol. 5-Methoxy-2-methyl-3-(all-trans-polyprenyl)benzene-1,4-diol + Prephenate + Acceptor <=> 3-Demethylubiquinol + Phenylpyruvate + CO2 + Reduced acceptor (R13441, EC 1.97.1.15). Catalysed by 2-(all-trans-polyprenyl)phenol 6-hydroxylase (prephenate) UbiU: ubiU.
- UDP-glucose => UDP-glucuronate. UDP-glucose + H2O + 2 NAD+ <=> UDP-glucuronate + 2 NADH + 2 H+ (R00286, EC 1.1.1.22). Catalysed by UDPglucose 6-dehydrogenase: ugd (ACN6BD_14075).
- Pantetheine 4'-phosphate => Dephospho-CoA. ATP + Pantetheine 4'-phosphate <=> Diphosphate + Dephospho-CoA (R03035, EC 2.7.7.3). Catalysed by pantetheine-phosphate adenylyltransferase: coaD (ACN6BD_00615).
- L-Glutamine => Carbamoyl phosphate. 2 ATP + L-Glutamine + HCO3- + H2O <=> 2 ADP + Orthophosphate + L-Glutamate + Carbamoyl phosphate (R00575, EC 6.3.5.5). Catalysed by carbamoyl-phosphate synthase large subunit: carB (ACN6BD_03390); carbamoyl-phosphate synthase small subunit: carA (ACN6BD_03385).
- Carbamoyl phosphate => N-Carbamoyl-L-aspartate. Carbamoyl phosphate + L-Aspartate <=> Orthophosphate + N-Carbamoyl-L-aspartate (R01397, EC 2.1.3.2). Catalysed by aspartate carbamoyltransferase regulatory subunit: pyrI (ACN6BD_02460).
- Orotate + 5-Phospho-alpha-D-ribose 1-diphosphate => Orotidine 5'-phosphate. Orotidine 5'-phosphate + Diphosphate <=> Orotate + 5-Phospho-alpha-D-ribose 1-diphosphate (R01870, EC 2.4.2.10). Catalysed by orotate phosphoribosyltransferase: pyrE (ACN6BD_00575).
- Orotidine 5'-phosphate => UMP. Orotidine 5'-phosphate <=> UMP + CO2 (R00965, EC 4.1.1.23). Catalysed by orotidine-5'-phosphate decarboxylase: pyrF (ACN6BD_12070).
- L-Aspartate => beta-Alanine. L-Aspartate <=> beta-Alanine + CO2 (R00489, EC 4.1.1.11). Catalysed by aspartate 1-decarboxylase: panD (ACN6BD_03865).
- (R)-Pantoate + beta-Alanine => Pantothenate. ATP + (R)-Pantoate + beta-Alanine <=> AMP + Diphosphate + Pantothenate (R02473, EC 6.3.2.1). Catalysed by pantoate--beta-alanine ligase: panC (ACN6BD_03870).
- Pantothenate => D-4'-Phosphopantothenate. ATP + Pantothenate <=> ADP + D-4'-Phosphopantothenate (R03018, EC 2.7.1.33). Catalysed by type I pantothenate kinase: coaA (ACN6BD_01160).
- 8-Amino-7-(carboxyamino)nonanoate => Dethiobiotin. 8-Amino-7-(carboxyamino)nonanoate + ATP <=> Dethiobiotin + ADP + Orthophosphate (R12934, EC 6.3.3.3). Catalysed by dethiobiotin synthetase: bioD.
- 5,10-Methylenetetrahydrofolate <=> 5,10-Methenyltetrahydrofolate. 5,10-Methylenetetrahydrofolate + NADP+ <=> 5,10-Methenyltetrahydrofolate + NADPH (R01220, EC 1.5.1.5). Catalysed by methylenetetrahydrofolate dehydrogenase (NADP+) / methenyltetrahydrofolate cyclohydrolase: folD (ACN6BD_05390).
- 5,10-Methenyltetrahydrofolate <=> 10-Formyltetrahydrofolate. 5,10-Methenyltetrahydrofolate + H2O <=> 10-Formyltetrahydrofolate + H+ (R01655, EC 3.5.4.9). Catalysed by methylenetetrahydrofolate dehydrogenase (NADP+) / methenyltetrahydrofolate cyclohydrolase: folD.
- Chorismate => 4-Amino-4-deoxychorismate. Chorismate + L-Glutamine <=> 4-Amino-4-deoxychorismate + L-Glutamate (R01716, EC 2.6.1.85). Catalysed by para-aminobenzoate synthetase component II: pabA (ACN6BD_20700); para-aminobenzoate synthetase component I: pabB (ACN6BD_12935).
- 4-Amino-4-deoxychorismate => 4-Aminobenzoate. 4-Amino-4-deoxychorismate <=> 4-Aminobenzoate + Pyruvate (R05553, EC 4.1.3.38). Catalysed by 4-amino-4-deoxychorismate lyase: pabC (ACN6BD_08235).
- Phylloquinone => Phylloquinol. Phylloquinone + NADH + H+ <=> Phylloquinol + NAD+ (R03816, EC 1.6.5.2). Catalysed by NAD(P)H dehydrogenase (quinone): wrbA (ACN6BD_07795).
- Heme => Heme O. Heme + H2O + trans,trans-Farnesyl diphosphate <=> Heme O + Diphosphate (R07411, EC 2.5.1.141). Catalysed by heme o synthase: cyoE (ACN6BD_04950).
- 7,8-Dihydroneopterin 3'-triphosphate => 6-Pyruvoyltetrahydropterin. 7,8-Dihydroneopterin 3'-triphosphate <=> 6-Pyruvoyltetrahydropterin + Triphosphate (R04286, EC 4.2.3.12). Catalysed by 6-pyruvoyltetrahydropterin/6-carboxytetrahydropterin synthase: queD (ACN6BD_17485).
- Menaquinone => Menaquinol. Menaquinone + H+ + NADH <=> Menaquinol + NAD+ (R02964, EC 1.6.5.2). Catalysed by NAD(P)H dehydrogenase (quinone): wrbA.
- NAD+ => NADP+. ATP + NAD+ <=> ADP + NADP+ (R00104, EC 2.7.1.23). Catalysed by NAD+ kinase: nadK (ACN6BD_16700).
- Dihydrofolate <=> Folate. Dihydrofolate + NAD+ <=> Folate + NADH + H+ (R02235, EC 1.5.1.3). Catalysed by dihydrofolate reductase: folA.
- Folate => Tetrahydrofolate. Tetrahydrofolate + 2 NAD+ <=> Folate + 2 NADH + 2 H+ (R00937, EC 1.5.1.3). Catalysed by dihydrofolate reductase: folA.
- Folate => Tetrahydrofolate. Tetrahydrofolate + 2 NADP+ <=> Folate + 2 NADPH + 2 H+ (R00940, EC 1.5.1.3). Catalysed by dihydrofolate reductase: folA.
- Dihydrofolate <=> Folate. Dihydrofolate + NADP+ <=> Folate + NADPH + H+ (R02236, EC 1.5.1.3). Catalysed by dihydrofolate reductase: folA.
- Enzyme N6-(dihydrolipoyl)lysine <=> Enzyme N6-(lipoyl)lysine. Enzyme N6-(dihydrolipoyl)lysine + NAD+ <=> Enzyme N6-(lipoyl)lysine + NADH + H+ (R07618, EC 1.8.1.4). Catalysed by dihydrolipoyl dehydrogenase: lpdA (ACN6BD_03750).
- L-Methionine => S-Adenosyl-L-methionine. Orthophosphate + Diphosphate + S-Adenosyl-L-methionine <=> ATP + L-Methionine + H2O (R00177, EC 2.5.1.6). Catalysed by S-adenosylmethionine synthetase: metK (ACN6BD_18460).
- Nicotinamide => Nicotinate. Nicotinamide + H2O <=> Nicotinate + Ammonia (R01268, EC 3.5.1.19). Catalysed by nicotinamidase/pyrazinamidase: pncA (ACN6BD_08570).
- Nicotinate => Nicotinate D-ribonucleotide. Nicotinate D-ribonucleotide + Diphosphate + ADP + Orthophosphate <=> Nicotinate + 5-Phospho-alpha-D-ribose 1-diphosphate + ATP + H2O + H+ (R01724, EC 6.3.4.21). Catalysed by nicotinate phosphoribosyltransferase: pncB (ACN6BD_07565).
- Cob(I)alamin => Cobamide coenzyme. ATP + Cob(I)alamin <=> Triphosphate + Cobamide coenzyme (R01492, EC 2.5.1.17). Catalysed by cob(I)alamin adenosyltransferase: cobO.
- L-Cysteine => [Enzyme]-S-sulfanylcysteine. [Enzyme]-cysteine + L-Cysteine <=> [Enzyme]-S-sulfanylcysteine + L-Alanine (R07460, EC 2.8.1.7). Catalysed by cysteine desulfurase: iscS (ACN6BD_16330).
- 7,8-Dihydrobiopterin => Tetrahydrobiopterin. Tetrahydrobiopterin + NADP+ <=> 7,8-Dihydrobiopterin + NADPH + H+ (R11765, EC 1.5.1.3). Catalysed by dihydrofolate reductase: folA.

Other genes on the map
- folK (ACN6BD_03880): 2-amino-4-hydroxy-6-hydroxymethyldihydropteridine diphosphokinase [K00950; EC 2.7.6.3]

Modules complete in this genome
- Thiamine biosynthesis, prokaryotes, AIR (+ DXP/tyrosine) => TMP/TPP (M00127)
- Adenine ribonucleotide biosynthesis, IMP => ADP,ATP (M00049)
- Pyrimidine ribonucleotide biosynthesis, UMP => UDP/UTP,CDP/CTP (M00052)
- Glutathione biosynthesis, glutamate => glutathione (M00118)
- Pimeloyl-ACP biosynthesis, BioC-BioH pathway, malonyl-ACP => pimeloyl-ACP (M00572)
